Anaerostipes caccae DSM 14662 (cgj-tang/MAMBO_MCMC_run): Valine, leucine and isoleucine degradation
Organism: Anaerostipes caccae L1-92
3 reactions and 3 genes.
The model file names no subsystems; reactions are grouped by the subsystem or pathway that their identifiers have in BiGG, VMH, KEGG or MetaCyc, so a group may be only a fragment of its pathway.

1. 3-hydroxyacyl-CoA dehydratase (3-hydroxyisobutyryl-CoA) (ECOAH12), EC 4.2.1.17
   2-Methylprop-2-enoyl-CoA + Water => (S)-3-Hydroxyisobutyryl-CoA  (cytosol)
   Genes: 0000000.0.peg.3183 [g316]

2. 3-hydroxyacyl-CoA dehydrogenase (2-Methylacetoacetyl-CoA) (HACD9), EC 1.1.1.35
   (2S,3S)-3-hydroxy-2-methylbutanoyl-CoA(4-) + Nicotinamide adenine dinucleotide <=> 2-methylacetoacetyl-CoA(4-) + proton + Nicotinamide adenine dinucleotide - reduced  (cytosol)
   Genes: 0000000.0.peg.343 [g491]

3. 2-Methylacetyl-CoA thiolase (MACCOAT), EC 2.3.1.16
   2-methylacetoacetyl-CoA(4-) + Coenzyme A => Acetyl-CoA + Propanoyl-CoA  (cytosol)
   Genes: 0000000.0.peg.345 [g40]